One subsystem of m9-EX_glyc_e:5.0-deletion_crpContext_Model (extrevaro/e-merlin), a genome-scale metabolic model of Escherichia coli str. K-12 substr. MG1655: 190 reactions and 171 genes.
The model file names no subsystems; reactions are grouped by the subsystem or pathway that their identifiers have in BiGG, VMH, KEGG or MetaCyc, so a group may be only a fragment of its pathway.

1. Acyl-carrier protein synthase, EC 2.7.8.7
   Apoprotein + CoA → Acyl carrier protein + H+ + Adenosine 3',5'-bisphosphate  (cytosol)
   Genes: acpS or acpT

2. 4-amino-4-deoxychorismate synthase, EC 2.6.1.85
   Chorismate + L-Glutamine → 4-amino-4-deoxychorismate + L-Glutamate  (cytosol)
   Genes: pabB and pabA

3. 4-aminobenzoate synthase, EC 4.1.3.38
   4-amino-4-deoxychorismate → 4-Aminobenzoate + H+ + Pyruvate  (cytosol)
   Genes: pabC

4. Dihydropteroate synthase, EC 2.5.1.15
   6-hydroxymethyl-dihydropterin pyrophosphate + 4-Aminobenzoate → Dihydropteroate + Diphosphate  (cytosol)
   Genes: folP

5. Dihydrofolate synthase, EC 6.3.2.12, 6.3.2.17
   ATP C10H12N5O13P3 + Dihydropteroate + L-Glutamate → ADP C10H12N5O10P2 + 7,8-Dihydrofolate + H+ + Phosphate  (cytosol)
   Genes: folC

6. Dihydrofolate reductase, EC 1.5.1.3
   7,8-Dihydrofolate + H+ + NADPH ⇌ NADP+ + 5,6,7,8-Tetrahydrofolate  (cytosol)
   Genes: folA or folM

7. 1-deoxy-D-xylulose 5-phosphate synthase, EC 2.2.1.7
   Glyceraldehyde 3-phosphate + H+ + Pyruvate → CO2 + 1-deoxy-D-xylulose 5-phosphate  (cytosol)
   Genes: dxs

8. 1-deoxy-D-xylulose reductoisomerase, EC 1.1.1.267
   1-deoxy-D-xylulose 5-phosphate + H+ + NADPH → 2-C-methyl-D-erythritol 4-phosphate + NADP+  (cytosol)
   Genes: dxr

9. 2-C-methyl-D-erythritol 4-phosphate cytidylyltransferase, EC 2.7.7.60
   2-C-methyl-D-erythritol 4-phosphate + CTP C9H12N3O14P3 + H+ → 4-(cytidine 5'-diphospho)-2-C-methyl-D-erythritol + Diphosphate  (cytosol)
   Genes: ispD

10. 4-(cytidine 5'-diphospho)-2-C-methyl-D-erythritol kinase, EC 2.7.1.148
   4-(cytidine 5'-diphospho)-2-C-methyl-D-erythritol + ATP C10H12N5O13P3 → ADP C10H12N5O10P2 + 2-phospho-4-(cytidine 5'-diphospho)-2-C-methyl-D-erythritol + H+  (cytosol)
   Genes: ispE

11. 2-C-methyl-D-erythritol 2,4-cyclodiphosphate synthase, EC 4.6.1.12
   2-phospho-4-(cytidine 5'-diphospho)-2-C-methyl-D-erythritol → 2-C-methyl-D-erythritol 2,4-cyclodiphosphate + CMP C9H12N3O8P  (cytosol)
   Genes: ispF

12. 2C-methyl-D-erythritol 2,4 cyclodiphosphate dehydratase
   2-C-methyl-D-erythritol 2,4-cyclodiphosphate + 2 Flavodoxin reduced + H+ → 2 Flavodoxin semi oxidized + 1-hydroxy-2-methyl-2-(E)-butenyl 4-diphosphate + H2O  (cytosol)
   Genes: (fldA and ispG) or (ispG and fldB)

13. 1-hydroxy-2-methyl-2-(E)-butenyl 4-diphosphate reductase (dmpp), EC 1.17.1.2
   H+ + 1-hydroxy-2-methyl-2-(E)-butenyl 4-diphosphate + NADH → Dimethylallyl diphosphate + H2O + NAD+  (cytosol)
   Genes: ispH

14. Dimethylallyltranstransferase, EC 2.5.1.1
   Dimethylallyl diphosphate + Isopentenyl diphosphate → Geranyl diphosphate + Diphosphate  (cytosol)
   Genes: ispA

15. Geranyltranstransferase, EC 2.5.1.10
   Geranyl diphosphate + Isopentenyl diphosphate → Farnesyl diphosphate + Diphosphate  (cytosol)
   Genes: ispA

16. Heme O synthase, EC 2.5.1.-
   Farnesyl diphosphate + H2O + Protoheme C34H30FeN4O4 → Heme O C49H56FeN4O5 + Diphosphate  (cytosol)
   Genes: cyoE

17. Octaprenyl pyrophosphate synthase, EC 2.5.1.90
   Farnesyl diphosphate + 5 Isopentenyl diphosphate → All-trans-Octaprenyl diphosphate + 5 Diphosphate  (cytosol)
   Genes: ispB

18. 1,4-dihydroxy-2-naphthoate octaprenyltransferase, EC 2.5.1.74
   1,4-Dihydroxy-2-naphthoate + All-trans-Octaprenyl diphosphate + H+ → 2-Demethylmenaquinol 8 + CO2 + Diphosphate  (cytosol)
   Genes: menA

19. S-adenosylmethione:2-demthylmenaquinole methyltransferase (menaquinone 8), EC 2.1.1.163
   2-Demethylmenaquinol 8 + S-Adenosyl-L-methionine → S-Adenosyl-L-homocysteine + H+ + Menaquinol 8  (cytosol)
   Genes: ubiE

20. Hydroxybenzoate octaprenyltransferase, EC 2.5.1.39
   4-Hydroxybenzoate + All-trans-Octaprenyl diphosphate → 3-Octaprenyl-4-hydroxybenzoate + Diphosphate  (cytosol)
   Genes: ubiA

21. Octaprenyl-hydroxybenzoate decarboxylase, EC 4.1.1.98
   3-Octaprenyl-4-hydroxybenzoate + H+ → 2-Octaprenylphenol + CO2  (cytosol)
   Genes: ubiX and ubiD

22. 2-Octaprenylphenol hydroxylase
   2-Octaprenylphenol + 0.5 O2 → 2-Octaprenyl-6-hydroxyphenol  (cytosol)
   Genes: ubiB

23. 2-octaprenyl-6-hydroxyphenol methylase, EC 2.1.1.222
   2-Octaprenyl-6-hydroxyphenol + S-Adenosyl-L-methionine → S-Adenosyl-L-homocysteine + 2-Octaprenyl-6-methoxyphenol + H+  (cytosol)
   Genes: ubiG

24. 2-octaprenyl-6-methoxyphenol hydroxylase
   2-Octaprenyl-6-methoxyphenol + 0.5 O2 → 2-Octaprenyl-6-methoxy-1,4-benzoquinol  (cytosol)
   Genes: ubiH

25. 2-Octaprenyl-6-methoxy-benzoquinol methylase, EC 2.1.1.201
   2-Octaprenyl-6-methoxy-1,4-benzoquinol + S-Adenosyl-L-methionine → S-Adenosyl-L-homocysteine + 2-Octaprenyl-3-methyl-6-methoxy- 1,4-benzoquinol + H+  (cytosol)
   Genes: ubiE

26. 2-Octaprenyl-3-methyl-6-methoxy-1,4-benzoquinol hydroxylase
   2-Octaprenyl-3-methyl-6-methoxy- 1,4-benzoquinol + 0.5 O2 → 2-Octaprenyl-3-methyl-5-hydroxy-6-methoxy-1,4-benzoquinol  (cytosol)
   Genes: ubiF

27. 3-Dimethylubiquinonol 3-methyltransferase, EC 2.1.1.64
   2-Octaprenyl-3-methyl-5-hydroxy-6-methoxy-1,4-benzoquinol + S-Adenosyl-L-methionine → S-Adenosyl-L-homocysteine + H+ + Ubiquinol-8  (cytosol)
   Genes: ubiG

28. Undecaprenyl diphosphate synthase, EC 2.5.1, 2.5.1.31, 2.5.1.
   Farnesyl diphosphate + 8 Isopentenyl diphosphate → 8 Diphosphate + Undecaprenyl diphosphate  (cytosol)
   Genes: ispU

29. Isopentenyl-diphosphate D-isomerase, EC 5.3.3.2
   Isopentenyl diphosphate ⇌ Dimethylallyl diphosphate  (cytosol)
   Genes: idi

30. 1-hydroxy-2-methyl-2-(E)-butenyl 4-diphosphate reductase (ipdp), EC 1.17.1.2
   H+ + 1-hydroxy-2-methyl-2-(E)-butenyl 4-diphosphate + NADH → H2O + NAD+ + Isopentenyl diphosphate  (cytosol)
   Genes: ispH

31. Pyridoxine 5'-phosphate synthase
   1-deoxy-D-xylulose 5-phosphate + NAD+ + O-Phospho-4-hydroxy-L-threonine → CO2 + H+ + 2 H2O + Pyridoxine 5'-phosphate + NADH + Phosphate  (cytosol)
   Genes: pdxA and pdxJ

32. Pyridoxine 5'-phosphate oxidase (anaerboic
   Pyridoxine 5'-phosphate + NAD+ → H+ + NADH + Pyridoxal 5'-phosphate  (cytosol)

33. D-alanine transaminase
   D-Alanine + Pyridoxal 5'-phosphate → Pyridoxamine 5'-phosphate + Pyruvate  (cytosol)
   Genes: ltaE or glyA

34. Pyridoxamine 5'-phosphate oxidase, EC 1.4.3.5
   H2O + O2 + Pyridoxamine 5'-phosphate → Hydrogen peroxide + Ammonium + Pyridoxal 5'-phosphate  (cytosol)
   Genes: pdxH

35. Alanine transaminase
   L-Alanine + Pyridoxal 5'-phosphate → Pyridoxamine 5'-phosphate + Pyruvate  (cytosol)
   Genes: ltaE or glyA

36. Pyridoxal 5-phosphate phosphatase, EC 3.1.3.74
   H2O + Pyridoxal 5'-phosphate → Phosphate + Pyridoxal  (cytosol)
   Genes: cof or ybhA or yigL

37. Pyridoxal kinase, EC 2.7.1.35
   ATP C10H12N5O13P3 + Pyridoxal → ADP C10H12N5O10P2 + H+ + Pyridoxal 5'-phosphate  (cytosol)
   Genes: pdxY or pdxK

38. Pyridoxine 5'-phosphate oxidase, EC 1.4.3.5
   Pyridoxine 5'-phosphate + O2 → Hydrogen peroxide + Pyridoxal 5'-phosphate  (cytosol)
   Genes: pdxH

39. Thiazole phosphate synthesis
   ATP C10H12N5O13P3 + Dehydroglycine + 1-deoxy-D-xylulose 5-phosphate + H+ + NADPH + IscS with bound sulfur → 4-Methyl-5-(2-phosphoethyl)-thiazole + AMP C10H12N5O7P + CO2 + 2 H2O + NADP+ + IscS sulfur acceptor protein + Diphosphate  (cytosol)
   Genes: thiI and iscS and thiH and thiF and thiS

40. Thiamine-phosphate diphosphorylase, EC 2.5.1.3
   2-Methyl-4-amino-5-hydroxymethylpyrimidine diphosphate + 4-Methyl-5-(2-phosphoethyl)-thiazole + H+ → Diphosphate + Thiamin monophosphate  (cytosol)
   Genes: thiE

41. Thiamine-phosphate kinase, EC 2.7.4.16
   ATP C10H12N5O13P3 + Thiamin monophosphate → ADP C10H12N5O10P2 + Thiamine diphosphate  (cytosol)
   Genes: thiL

42. Thiamin pyrophosphatase, EC 3.6.1, 3.6.1.-, 3.6.1.15
   H2O + Thiamine diphosphate → H+ + Phosphate + Thiamin monophosphate  (cytosol)
   Genes: nudJ

43. ISC Cysteine desulfuration
   L-Cysteine + IscS sulfur acceptor protein → L-Alanine + IscS with bound sulfur  (cytosol)
   Genes: iscS

44. 8-amino-7-oxononanoate synthase, EC 2.3.1.47
   L-Alanine + Pimeloyl-[acyl-carrier protein] → 8-Amino-7-oxononanoate + Acyl carrier protein + CO2  (cytosol)
   Genes: bioF

45. Adenosylmethionine-8-amino-7-oxononanoate transaminase, EC 2.6.1.62
   8-Amino-7-oxononanoate + S-Adenosyl-L-methionine ⇌ S-Adenosyl-4-methylthio-2-oxobutanoate + 7,8-Diaminononanoate  (cytosol)
   Genes: bioA

46. Dethiobiotin synthase, EC 6.3.3.3
   ATP C10H12N5O13P3 + 7,8-Diaminononanoate + CO2 → ADP C10H12N5O10P2 + Dethiobiotin + 3 H+ + Phosphate  (cytosol)
   Genes: bioD

47. Biotin synthase
   [2Fe-2S] iron-sulfur cluster + S-Adenosyl-L-methionine + Dethiobiotin → [2Fe-1S] desulfurated iron-sulfur cluster + 5'-Deoxyadenosine + Biotin + H+ + L-Methionine  (cytosol)
   Genes: bioB

48. ISC [2Fe-2S] regeneration
   [2Fe-1S] desulfurated iron-sulfur cluster + IscS with bound sulfur + IscU scaffold protein → 4 H+ + IscS sulfur acceptor protein + IscU with bound [2Fe-2S] cluster  (cytosol)
   Genes: iscU and iscS

49. ISC [2Fe-2S] Synthesis II
   FADH2 + 2 Fe2+ + 2 IscS with bound sulfur + IscU with bound [2Fe-2S] cluster → FAD + 6 H+ + 2 IscS sulfur acceptor protein + IscU with two bound [2Fe-2S] clusters  (cytosol)
   Genes: iscU and iscS and cyaY

50. ISC [4Fe-4S] Reduction
   FADH2 + 2 H+ + IscU with two bound [2Fe-2S] clusters → FAD + IscU with bound [4Fe-4S] cluster  (cytosol)
   Genes: iscU

51. ISC [4Fe-4S] Transfer
   4 H+ + IscU with bound [4Fe-4S] cluster → [4Fe-4S] iron-sulfur cluster + IscU scaffold protein  (cytosol)
   Genes: iscA and iscU

52. Iron-sulfur cluster damage (peroxide, spontaneous)
   2 [4Fe-4S] iron-sulfur cluster + 2 H+ + Hydrogen peroxide → 2 [3Fe-4S] damaged iron-sulfur cluster + 2 Iron (Fe3+) + 2 H2O  (cytosol)
   Genes: none (spontaneous)

53. Iron-sulfur cluster repair
   [3Fe-4S] damaged iron-sulfur cluster + Fe2+ → [4Fe-4S] iron-sulfur cluster  (cytosol)
   Genes: ytfE

54. Lipoate synthase
   [4Fe-4S] iron-sulfur cluster + 2 S-Adenosyl-L-methionine + Octanoate (protein bound) + H+ + NAD+ → [2Fe-2S] iron-sulfur cluster + 2 Fe2+ + 2 5'-Deoxyadenosine + Lipoate (protein bound) + 2 L-Methionine + NADH  (cytosol)
   Genes: lipA

55. 5'-deoxyadenosine nuclosidase
   5'-Deoxyadenosine + H2O → 5'-deoxyribose + Adenine  (cytosol)
   Genes: mtn

56. Ferrochelatase, EC 4.99.1.1
   Fe2+ + Protoporphyrin → 2 H+ + Protoheme C34H30FeN4O4  (cytosol)
   Genes: hemH

57. ISC [2Fe-2S] Synthesis
   FADH2 + 2 Fe2+ + 2 IscS with bound sulfur + IscU scaffold protein → FAD + 6 H+ + 2 IscS sulfur acceptor protein + IscU with bound [2Fe-2S] cluster  (cytosol)
   Genes: iscU and iscS and cyaY

58. ISC [2Fe-2S] Transfer
   4 H+ + IscU with bound [2Fe-2S] cluster → [2Fe-2S] iron-sulfur cluster + IscU scaffold protein  (cytosol)
   Genes: iscA and iscU

59. Sirohydrochlorin ferrochelatase, EC 4.99.1.4
   Fe2+ + Sirohydrochlorin → 3 H+ + Siroheme C42H36FeN4O16  (cytosol)
   Genes: cysG

60. Fe(III) reduction
   FADH2 + 2 Iron (Fe3+) → FAD + 2 Fe2+ + 2 H+  (cytosol)
   Genes: fre

61. SUF [2Fe-2S] regeneration
   [2Fe-1S] desulfurated iron-sulfur cluster + ATP C10H12N5O13P3 + H2O + SufBCD scaffold complex + SufSE with bound sulfur → ADP C10H12N5O10P2 + 5 H+ + Phosphate + SufBCD with bound [2Fe-2S] cluster + SufSE sulfur acceptor complex  (cytosol)
   Genes: sufE and sufS and sufD and sufC and sufB

62. SUF [2Fe-2S] Transfer
   4 H+ + SufBCD with bound [2Fe-2S] cluster → [2Fe-2S] iron-sulfur cluster + SufBCD scaffold complex  (cytosol)
   Genes: sufD and sufC and sufB and sufA

63. SUF Cysteine desulfuration
   L-Cysteine + SufSE sulfur acceptor complex → L-Alanine + SufSE with bound sulfur  (cytosol)
   Genes: sufE and sufS

64. MoaD sulfuration (nadh, assumed)
   MoaD Protein with bound AMP + NADH + IscS with bound sulfur → AMP C10H12N5O7P + MoaD Protein with thiocarboxylate + NAD+ + IscS sulfur acceptor protein  (cytosol)
   Genes: moaD and iscS

65. Molybdopterin synthase
   Copper + Cyclic pyranopterin monophosphate + 2 MoaD Protein with thiocarboxylate → 5 H+ + 2 MoaD Protein with carboxylate + Molybdopterin  (cytosol)
   Genes: moaD and moaE

66. Molybdopterin synthase sulfurylase
   ATP C10H12N5O13P3 + H+ + MoaD Protein with carboxylate → MoaD Protein with bound AMP + Diphosphate  (cytosol)
   Genes: moeB

67. Molybdopterin adenylyltransferase, EC 2.7.7.75
   ATP C10H12N5O13P3 + H+ + Molybdopterin → Adenylated molybdopterin + Diphosphate  (cytosol)
   Genes: mog

68. Bis-molybdenum cofactor synthase
   Molybdenum cofactor + Adenylated molybdopterin → AMP C10H12N5O7P + Copper + Bis-molybdenum cofactor  (cytosol)
   Genes: moeA

69. Bis-molybdopterin guanine dinucleotide synthase (single GDP)
   Bis-molybdenum cofactor + GTP C10H12N5O14P3 + H+ → Bis-molybdopterin mono-guanine dinucleotide + Diphosphate  (cytosol)
   Genes: mobA or (mobB and mobA)

70. Bis-molybdopterin guanine dinucleotide synthase
   Bis-molybdopterin mono-guanine dinucleotide + GTP C10H12N5O14P3 + H+ → Bis-molybdopterin guanine dinucleotide + Diphosphate  (cytosol)
   Genes: mobA or (mobB and mobA)

71. Tungsten bispterin cofactor synthase
   Adenylated molybdopterin + Tungsten binding cofactor → AMP C10H12N5O7P + Copper + Tungsten bispterin cofactor  (cytosol)
   Genes: moeA

72. Tungsten bispterin guanine dinucleotide synthase (single GDP)
   Tungsten bispterin cofactor + GTP C10H12N5O14P3 + H+ → Tungsten bispterin cofactor mono-guanine dinucleotide + Diphosphate  (cytosol)
   Genes: mobA or (mobB and mobA)

73. Tungsten bispterin guanine dinucleotide synthase
   Tungsten bispterin cofactor mono-guanine dinucleotide + GTP C10H12N5O14P3 + H+ → Tungsten bispterin cofactor guanine dinucleotide + Diphosphate  (cytosol)
   Genes: mobA or (mobB and mobA)

74. Molybdenum cofactor synthase
   2 H+ + Molybdate + Adenylated molybdopterin → AMP C10H12N5O7P + Copper + H2O + Molybdenum cofactor  (cytosol)
   Genes: moeA

75. Molybdopterin cytidine dinucleotide synthase
   CTP C9H12N3O14P3 + H+ + Molybdenum cofactor → Molybdopterin cytosine dinucleotide + Diphosphate  (cytosol)
   Genes: mocA

76. Molybdopterin guanine dinucleotide synthase
   GTP C10H12N5O14P3 + H+ + Molybdenum cofactor → Molybdopterin guanine dinucleotide + Diphosphate  (cytosol)
   Genes: mobA or (mobB and mobA)

77. Tungsten pterin cofactor synthase
   2 H+ + Adenylated molybdopterin + Tungstate → AMP C10H12N5O7P + Copper + H2O + Tungsten binding cofactor  (cytosol)
   Genes: moeA

78. Gamma-glutamylcysteine synthetase, EC 6.3.2.2
   L-Cysteine + ATP C10H12N5O13P3 + L-Glutamate → ADP C10H12N5O10P2 + Gamma-L-Glutamyl-L-cysteine + H+ + Phosphate  (cytosol)
   Genes: gshA

79. Glutathione synthetase, EC 6.3.2.3
   ATP C10H12N5O13P3 + Gamma-L-Glutamyl-L-cysteine + Glycine → ADP C10H12N5O10P2 + Reduced glutathione + H+ + Phosphate  (cytosol)
   Genes: gshB

80. Glutathione oxidoreductase, EC 1.8.1.7
   Oxidized glutathione + H+ + NADPH ⇌ 2 Reduced glutathione + NADP+  (cytosol)
   Genes: gor

81. Glutamyl-tRNA synthetase, EC 6.1.1, 6.1.1.17, 6.1.1.24
   ATP C10H12N5O13P3 + L-Glutamate + TRNA (Glu) → AMP C10H12N5O7P + L-Glutamyl-tRNA(Glu) + Diphosphate  (cytosol)
   Genes: gltX

82. Glutamyl-tRNA reductase, EC 1.2.1.70
   L-Glutamyl-tRNA(Glu) + H+ + NADPH → L-Glutamate 1-semialdehyde + NADP+ + TRNA (Glu)  (cytosol)
   Genes: hemA

83. Glutamate-1-semialdehyde aminotransferase, EC 5.4.3.8
   L-Glutamate 1-semialdehyde ⇌ 5-Amino-4-oxopentanoate  (cytosol)
   Genes: hemL

84. Porphobilinogen synthase, EC 4.2.1.24
   2 5-Amino-4-oxopentanoate → H+ + 2 H2O + Porphobilinogen  (cytosol)
   Genes: hemB

85. Hydroxymethylbilane synthase, EC 2.5.1.61, 4.3.1.8
   H2O + 4 Porphobilinogen → Hydroxymethylbilane + 4 Ammonium  (cytosol)
   Genes: hemC

86. Uroporphyrinogen-III synthase, EC 4.2.1.75
   Hydroxymethylbilane → H2O + Uroporphyrinogen III  (cytosol)
   Genes: hemD

87. Uroporphyrinogen methyltransferase, EC 2.1.1.107
   2 S-Adenosyl-L-methionine + Uroporphyrinogen III → 2 S-Adenosyl-L-homocysteine + Dihydrosirohydrochlorin + H+  (cytosol)
   Genes: cysG or hemX

88. Sirohydrochlorin dehydrogenase (NAD), EC 1.3.1.76
   Dihydrosirohydrochlorin + NAD+ → H+ + NADH + Sirohydrochlorin  (cytosol)
   Genes: cysG

89. Uroporphyrinogen decarboxylase (uroporphyrinogen III), EC 4.1.1.37
   4 H+ + Uroporphyrinogen III → 4 CO2 + Coproporphyrinogen III  (cytosol)
   Genes: hemE

90. Coproporphyrinogen oxidase (O2 required), EC 1.3.3.3
   Coproporphyrinogen III + 2 H+ + O2 → 2 CO2 + 2 H2O + Protoporphyrinogen IX  (cytosol)
   Genes: hemF

91. Protoporphyrinogen oxidase (aerobic), EC 1.3.3.4
   1.5 O2 + Protoporphyrinogen IX → 3 H2O + Protoporphyrin  (cytosol)
   Genes: hemG

92. Protoporphyrinogen oxidase (anaerobic), EC 1.3.3.4
   3 Fumarate + Protoporphyrinogen IX → Protoporphyrin + 3 Succinate  (cytosol)
   Genes: hemG

93. O-Phospho-4-hydroxy-L-threonine:2-oxoglutarate aminotransferase, EC 2.6.1.52
   L-Glutamate + 2-Oxo-3-hydroxy-4-phosphobutanoate ⇌ 2-Oxoglutarate + O-Phospho-4-hydroxy-L-threonine  (cytosol)
   Genes: serC

94. 2-succinyl-5-enolpyruvyl-6-hydroxy-3-cyclohexene-1-carboxylate synthase, EC 2.2.1.9
   2-Oxoglutarate + H+ + Isochorismate → 2-succinyl-5-enolpyruvyl-6-hydroxy-3-cyclohexene-1-carboxylate + CO2  (cytosol)
   Genes: menD

95. 2-succinyl-6-hydroxy-2,4-cyclohexadiene 1-carboxylate synthase, EC 4.2.99.20
   2-succinyl-5-enolpyruvyl-6-hydroxy-3-cyclohexene-1-carboxylate → 2-Succinyl-6-hydroxy-2,4-cyclohexadiene-1-carboxylate + Pyruvate  (cytosol)
   Genes: menH

96. O-succinylbenzoate-CoA synthase, EC 4.2.1.113
   2-Succinyl-6-hydroxy-2,4-cyclohexadiene-1-carboxylate → H2O + O-Succinylbenzoate  (cytosol)
   Genes: menC

97. O-succinylbenzoate-CoA ligase, EC 6.2.1.26
   ATP C10H12N5O13P3 + CoA + O-Succinylbenzoate → AMP C10H12N5O7P + Diphosphate + O-Succinylbenzoyl-CoA  (cytosol)
   Genes: menE

98. 1,4-dihydroxy-2-napthoyl-CoA synthase
   H+ + O-Succinylbenzoyl-CoA → 1,4-dihydroxy-2-napthoyl-CoA + H2O  (cytosol)
   Genes: menB

99. 1,4-dihydroxy-2-napthoyl-CoA thioesterase
   1,4-dihydroxy-2-napthoyl-CoA + H2O → 1,4-Dihydroxy-2-naphthoate + CoA + H+  (cytosol)
   Genes: ybgC

100. 4-amino-2-methyl-5-phosphomethylpyrimidine synthetase
   5-amino-1-(5-phospho-D-ribosyl)imidazole + H2O + NAD+ → 4-Amino-2-methyl-5-phosphomethylpyrimidine + 2 Formate + 3 H+ + NADH  (cytosol)
   Genes: thiC

101. Phosphomethylpyrimidine kinase, EC 2.7.4.7
   4-Amino-2-methyl-5-phosphomethylpyrimidine + ATP C10H12N5O13P3 → ADP C10H12N5O10P2 + 2-Methyl-4-amino-5-hydroxymethylpyrimidine diphosphate  (cytosol)
   Genes: thiD

102. 2-Methyl-4-amino-5-hydroxymethylpyrimidine diphosphatase
   2-Methyl-4-amino-5-hydroxymethylpyrimidine diphosphate + H2O → 4-Amino-2-methyl-5-phosphomethylpyrimidine + H+ + Phosphate  (cytosol)
   Genes: cof or nudJ

103. Aspartate 1-decarboxylase, EC 4.1.1.11, 4.1.1.15
   L-Aspartate + H+ → Beta-Alanine + CO2  (cytosol)
   Genes: panD

104. Pantothenate synthase, EC 6.3.2.1
   Beta-Alanine + ATP C10H12N5O13P3 + (R)-Pantoate → AMP C10H12N5O7P + H+ + (R)-Pantothenate + Diphosphate  (cytosol)
   Genes: panC

105. Pantothenate kinase, EC 2.7.1.33
   ATP C10H12N5O13P3 + (R)-Pantothenate → ADP C10H12N5O10P2 + D-4'-Phosphopantothenate + H+  (cytosol)
   Genes: coaA

106. Phosphopantothenate-cysteine ligase, EC 6.3.2.5
   D-4'-Phosphopantothenate + CTP C9H12N3O14P3 + L-Cysteine → N-((R)-4-Phosphopantothenoyl)-L-cysteine + CMP C9H12N3O8P + H+ + Diphosphate  (cytosol)
   Genes: dfp

107. Phosphopantothenoylcysteine decarboxylase, EC 4.1.1.36
   N-((R)-4-Phosphopantothenoyl)-L-cysteine + H+ → CO2 + Pantetheine 4'-phosphate  (cytosol)
   Genes: dfp

108. Pantetheine-phosphate adenylyltransferase, EC 2.7.7.3
   ATP C10H12N5O13P3 + H+ + Pantetheine 4'-phosphate → Dephospho-CoA + Diphosphate  (cytosol)
   Genes: coaD

109. Dephospho-CoA kinase, EC 2.7.1.24
   ATP C10H12N5O13P3 + Dephospho-CoA → ADP C10H12N5O10P2 + CoA + H+  (cytosol)
   Genes: coaE

110. Triphosphoribosyl-dephospho-CoA synthase, EC 2.4.2.52
   ATP C10H12N5O13P3 + Dephospho-CoA → 2'-(5''-triphosphoribosyl)-3'-dephospho-CoA + Adenine  (cytosol)
   Genes: citG

111. L-aspartate oxidase
   L-Aspartate + Ubiquinone-8 → H+ + Iminoaspartate + Ubiquinol-8  (cytosol)
   Genes: nadB

112. Quinolinate synthase, EC 2.5.1.72
   Dihydroxyacetone phosphate + Iminoaspartate → 2 H2O + Phosphate + Quinolinate  (cytosol)
   Genes: nadA

113. Nicotinate-nucleotide diphosphorylase (carboxylating), EC 2.4.2.19
   2 H+ + 5-Phospho-alpha-D-ribose 1-diphosphate + Quinolinate → CO2 + Nicotinate D-ribonucleotide + Diphosphate  (cytosol)
   Genes: nadC

114. Nicotinate-nucleotide dimethylbenzimidazole phosphoribosyltransferase, EC 2.4.2.21
   5,6-Dimethylbenzimidazole + Nicotinate D-ribonucleotide → N1-(5-Phospho-alpha-D-ribosyl)-5,6-dimethylbenzimidazole + H+ + Nicotinate  (cytosol)
   Genes: cobT

115. Alpha-ribazole 5-phosphate phosphatase, EC 3.1.3.73
   N1-(5-Phospho-alpha-D-ribosyl)-5,6-dimethylbenzimidazole + H2O → Phosphate + N1-(alpha-D-ribosyl)-5,6-dimethylbenzimidazole  (cytosol)
   Genes: cobC

116. Adenosylcobalamin 5'-phosphate synthase, EC 2.7.8.26
   Adenosine-GDP-cobinamide + N1-(alpha-D-ribosyl)-5,6-dimethylbenzimidazole → Adenosylcobalamin + GMP C10H12N5O8P + H+  (cytosol)
   Genes: cobS

117. Cob(I)alamin adenosyltransferase, EC 2.5.1.17
   ATP C10H12N5O13P3 + Cob(I)alamin + H+ ⇌ Adenosylcobalamin + Inorganic triphosphate  (cytosol)
   Genes: btuR

118. Cobinamide adenyltransferase, EC 2.5.1.17
   ATP C10H12N5O13P3 + Cobinamide + H+ ⇌ Adenosyl cobinamide + Inorganic triphosphate  (cytosol)
   Genes: btuR

119. Adenosyl cobinamide kinase, EC 2.7.1.156
   Adenosyl cobinamide + ATP C10H12N5O13P3 → Adenosyl cobinamide phosphate + ADP C10H12N5O10P2 + H+  (cytosol)
   Genes: cobU

120. Adenosyl cobinamide phosphate guanyltransferase, EC 2.7.7.62
   Adenosyl cobinamide phosphate + GTP C10H12N5O14P3 + H+ → Adenosine-GDP-cobinamide + Diphosphate  (cytosol)
   Genes: cobU

121. Nicotinic acid mononucleotide pyrophosphorylase, EC 6.3.4.21
   ATP C10H12N5O13P3 + H2O + Nicotinate + 5-Phospho-alpha-D-ribose 1-diphosphate → ADP C10H12N5O10P2 + Nicotinate D-ribonucleotide + Phosphate + Diphosphate  (cytosol)
   Genes: pncB

122. L-aspartate oxidase, EC 1.4.3.16
   L-Aspartate + O2 → H+ + Hydrogen peroxide + Iminoaspartate  (cytosol)
   Genes: nadB

123. 7-cyano-7-carbaguanine synthase, EC 6.3.4.20
   ATP C10H12N5O13P3 + 7-deaza-7-carboxyguanine + Ammonium → ADP C10H12N5O10P2 + H+ + H2O + Phosphate + 7-cyano-7-carbaguanine  (cytosol)
   Genes: queC

124. 7-cyano-7-deazaguanine reductase, EC 1.7.1.13
   3 H+ + 2 NADPH + 7-cyano-7-carbaguanine → 2 NADP+ + 7-aminomethyl-7-deazaguanine  (cytosol)
   Genes: queF

125. Biotin sulfoxide reductase
   D-biotin d-sulfoxide + H+ + NADH → Biotin + H2O + NAD+  (cytosol)
   Genes: bisC

126. Biotin sulfoxide reductase, EC 1.-.-.-
   D-biotin d-sulfoxide + H+ + NADPH → Biotin + H2O + NADP+  (cytosol)
   Genes: bisC

127. Chorismate pyruvate lyase, EC 4.1.3.40
   Chorismate → 4-Hydroxybenzoate + Pyruvate  (cytosol)
   Genes: ubiC

128. Cyclic pyranopterin monophosphate synthase, EC 4.1.99.18
   GTP C10H12N5O14P3 + H2O → Cyclic pyranopterin monophosphate + Diphosphate  (cytosol)
   Genes: moaA and moaC

129. 3,4-Dihydroxy-2-butanone-4-phosphate synthase, EC 4.1.99.12
   D-Ribulose 5-phosphate → 3,4-dihydroxy-2-butanone 4-phosphate + Formate + H+  (cytosol)
   Genes: ribB

130. Riboflavin synthase, EC 2.5.1.78, 2.5.1.9
   4-(1-D-Ribitylamino)-5-aminouracil + 3,4-dihydroxy-2-butanone 4-phosphate → 6,7-Dimethyl-8-(1-D-ribityl)lumazine + 2 H2O + Phosphate  (cytosol)
   Genes: ribC

131. Riboflavin synthase, EC 2.5.1.9
   2 6,7-Dimethyl-8-(1-D-ribityl)lumazine → 4-(1-D-Ribitylamino)-5-aminouracil + Riboflavin C17H20N4O6  (cytosol)
   Genes: ribE

132. Flavin reductase, EC 1.5.1.30, 1.5.1.41
   H+ + NADPH + Riboflavin C17H20N4O6 → NADP+ + Reduced riboflavin  (cytosol)
   Genes: fre or (cysI and cysJ)

133. Flavin reductase (NAD), EC 1.5.1.36, 1.5.1.41
   H+ + NADH + Riboflavin C17H20N4O6 → NAD+ + Reduced riboflavin  (cytosol)
   Genes: fre

134. Riboflavin kinase, EC 2.7.1.26
   ATP C10H12N5O13P3 + Riboflavin C17H20N4O6 → ADP C10H12N5O10P2 + FMN C17H19N4O9P + H+  (cytosol)
   Genes: ribF

135. FMN adenylyltransferase, EC 2.7.7.2
   ATP C10H12N5O13P3 + FMN C17H19N4O9P + H+ → FAD + Diphosphate  (cytosol)
   Genes: ribF

136. FMN reductase, EC 1.5.1.-, 1.5.1.36, 1.5.1.39
   FMN C17H19N4O9P + H+ + NADH → Reduced FMN + NAD+  (cytosol)
   Genes: ssuE or fre

137. FMN reductase, EC 1.5.1.-, 1.5.1.38, 1.5.1.39
   FMN C17H19N4O9P + H+ + NADPH → Reduced FMN + NADP+  (cytosol)
   Genes: ssuE or fre or (cysI and cysJ)

138. Dihydromonapterin reductase
   Dihydromonapterin + H+ + NADPH → NADP+ + Tetrahydromonapterin  (cytosol)
   Genes: folM

139. 1-Deoxy-D-xylulose kinase, EC 2.7.1
   ATP C10H12N5O13P3 + 1-deoxy-D-xylulose → ADP C10H12N5O10P2 + 1-deoxy-D-xylulose 5-phosphate + H+  (cytosol)
   Genes: xylB

140. Erythrose 4-phosphate dehydrogenase, EC 1.2.1.72
   D-Erythrose 4-phosphate + H2O + NAD+ ⇌ 4-Phospho-D-erythronate + 2 H+ + NADH  (cytosol)
   Genes: gapA or epd

141. Erythronate 4-phosphate (4per) dehydrogenase, EC 1.1.1.290
   4-Phospho-D-erythronate + NAD+ ⇌ 2-Oxo-3-hydroxy-4-phosphobutanoate + H+ + NADH  (cytosol)
   Genes: pdxB

142. FAD reductase, EC 1.5.1.36, 1.5.1.37, 1.5.1.45
   FAD + H+ + NADH → FADH2 + NAD+  (cytosol)
   Genes: fre

143. GDP diphosphokinase, EC 2.7.6.5
   ATP C10H12N5O13P3 + GDP C10H12N5O11P2 → AMP C10H12N5O7P + H+ + Guanosine 3',5'-bis(diphosphate)  (cytosol)
   Genes: relA or spoT

144. GTP diphosphokinase, EC 2.7.6.5
   ATP C10H12N5O13P3 + GTP C10H12N5O14P3 → AMP C10H12N5O7P + Guanosine 3'-diphosphate 5'-triphosphate + H+  (cytosol)
   Genes: relA

145. Hydroxyethylthiazole kinase, EC 2.7.1.50
   4-Methyl-5-(2-hydroxyethyl)-thiazole + ATP C10H12N5O13P3 → ADP C10H12N5O10P2 + 4-Methyl-5-(2-phosphoethyl)-thiazole + H+  (cytosol)
   Genes: thiM

146. Hydroxymethylpyrimidine kinase (ATP), EC 2.7.1.49
   4-Amino-5-hydroxymethyl-2-methylpyrimidine + ATP C10H12N5O13P3 → ADP C10H12N5O10P2 + 4-Amino-2-methyl-5-phosphomethylpyrimidine + H+  (cytosol)
   Genes: thiD or pdxK

147. Glutathione hydralase (periplasmic), EC 3.4.19, 3.4.19.13
   Reduced glutathione + H2O → Cys Gly C5H10N2O3S + L-Glutamate  (periplasm)
   Genes: ggt

148. GTP cyclohydrolase I, EC 3.5.4.16
   GTP C10H12N5O14P3 + H2O → 2-Amino-4-hydroxy-6-(erythro-1,2,3-trihydroxypropyl)dihydropteridine triphosphate + Formate + H+  (cytosol)
   Genes: folE

149. Dihydroneopterin triphosphate pyrophosphatase, EC 3.6.1.67
   2-Amino-4-hydroxy-6-(erythro-1,2,3-trihydroxypropyl)dihydropteridine triphosphate + H2O → Dihydroneopterin monophosphate + H+ + Diphosphate  (cytosol)
   Genes: mutT or nudB

150. Dihydroneopterin monophosphate dephosphorylase, EC 3.6.1, 3.6.1.-
   Dihydroneopterin monophosphate + H2O → Dihydroneopterin + Phosphate  (cytosol)

151. Dihydroneopterin aldolase reversible, EC 4.1.2.25
   Dihydroneopterin ⇌ 6-hydroxymethyl dihydropterin + Glycolaldehyde  (cytosol)
   Genes: folB

152. 6-hydroxymethyl-dihydropterin pyrophosphokinase, EC 2.7.6.3
   6-hydroxymethyl dihydropterin + ATP C10H12N5O13P3 → 6-hydroxymethyl-dihydropterin pyrophosphate + AMP C10H12N5O7P + H+  (cytosol)
   Genes: folK

153. GTP cyclohydrolase II (25drapp), EC 3.5.4.25
   GTP C10H12N5O14P3 + 3 H2O → 2,5-Diamino-6-(ribosylamino)-4-(3H)-pyrimidinone 5'-phosphate + Formate + 2 H+ + Diphosphate  (cytosol)
   Genes: ribA

154. Diaminohydroxyphosphoribosylaminopryrimidine deaminase (25drapp), EC 3.5.4.26
   2,5-Diamino-6-(ribosylamino)-4-(3H)-pyrimidinone 5'-phosphate + H+ + H2O → 5-Amino-6-(5'-phosphoribosylamino)uracil + Ammonium  (cytosol)
   Genes: ribD

155. 5-amino-6-(5-phosphoribosylamino)uracil reductase, EC 1.1.1.193
   5-Amino-6-(5'-phosphoribosylamino)uracil + H+ + NADPH → 5-Amino-6-(5'-phosphoribitylamino)uracil + NADP+  (cytosol)
   Genes: ribD

156. Pyrimidine phosphatase, EC 3.1.3.-, 3.1.3.104
   5-Amino-6-(5'-phosphoribitylamino)uracil + H2O → 4-(1-D-Ribitylamino)-5-aminouracil + Phosphate  (cytosol)

157. Lipoyl(octanoyl) transferase
   H+ + Octanoyl-ACP (n-C8:0ACP) → Acyl carrier protein + Octanoate (protein bound)  (cytosol)
   Genes: lipB

158. Isochorismate synthase, EC 5.4.4.2
   Chorismate ⇌ Isochorismate  (cytosol)
   Genes: menF

159. Isochorismatase, EC 3.3.2.1
   H2O + Isochorismate → 2,3-Dihydro-2,3-dihydroxybenzoate + Pyruvate  (cytosol)
   Genes: entB

160. 2,3-dihydro-2,3-dihydroxybenzoate dehydrogenase, EC 1.3.1.28
   2,3-Dihydro-2,3-dihydroxybenzoate + NAD+ ⇌ 2,3-Dihydroxybenzoate + H+ + NADH  (cytosol)
   Genes: entA

161. 2,3-dihydroxybenzoate adenylate synthase, EC 2.7.7.58
   2,3-Dihydroxybenzoate + ATP C10H12N5O13P3 + H+ → (2,3-Dihydroxybenzoyl)adenylate + Diphosphate  (cytosol)
   Genes: entE

162. Enterochelin synthase
   3 (2,3-Dihydroxybenzoyl)adenylate + 3 L-seryl-AMP → 6 AMP C10H12N5O7P + Enterochelin + 9 H+  (cytosol)
   Genes: entD

163. Isochorismate synthase, EC 5.4.4.2
   Chorismate → Isochorismate  (cytosol)
   Genes: entC

164. Lipoate-ATP adenylate transferase, EC 2.7.7.63, 6.3.1.20
   ATP C10H12N5O13P3 + Lipoate → Lipoyl-AMP + Diphosphate  (cytosol)
   Genes: lplA

165. Lipoyl-adenylate protein ligase
   Lipoyl-AMP → AMP C10H12N5O7P + Lipoate (protein bound)  (cytosol)
   Genes: lplA

166. Malonyl-CoA methyltransferase
   S-Adenosyl-L-methionine + Malonyl CoA C24H33N7O19P3S → S-Adenosyl-L-homocysteine + Malonyl-CoA methyl ester  (cytosol)
   Genes: bioC

167. 3-Oxo-glutaryl-[ACP] methyl ester synthase
   Malonyl-[acyl-carrier protein] + Malonyl-CoA methyl ester + H+ → CO2 + CoA + 3-Oxo-glutaryl-[acyl-carrier protein] methyl ester  (cytosol)
   Genes: fabH

168. 3-Oxo-glutaryl-[ACP] methyl ester reductase
   3-Oxo-glutaryl-[acyl-carrier protein] methyl ester + H+ + NADPH → 3-Hydroxyglutaryl-[acyl-carrier protein] methyl ester + NADP+  (cytosol)
   Genes: fabG

169. 3-Oxo-glutaryl-[ACP] methyl ester dehydratase, EC 4.2.1.59
   3-Hydroxyglutaryl-[acyl-carrier protein] methyl ester → Enoylglutaryl-[acyl-carrier protein] methyl ester + H2O  (cytosol)
   Genes: fabZ

170. Enoylglutaryl-[ACP] methyl ester reductase, EC 1.3.1.10
   Enoylglutaryl-[acyl-carrier protein] methyl ester + H+ + NADPH → Glutaryl-[acyl-carrier protein] methyl ester + NADP+  (cytosol)
   Genes: fabI

171. 3-Oxo-pimeloyl-[ACP] methyl ester synthase
   Glutaryl-[acyl-carrier protein] methyl ester + Malonyl-[acyl-carrier protein] + H+ → Acyl carrier protein + CO2 + 3-Oxo-pimeloyl-[acyl-carrier protein] methyl ester  (cytosol)
   Genes: fabB

172. 3-Oxo-pimeloyl-[ACP] methyl ester reductase
   H+ + 3-Oxo-pimeloyl-[acyl-carrier protein] methyl ester + NADPH → 3-Hydroxypimeloyl-[acyl-carrier protein] methyl ester + NADP+  (cytosol)
   Genes: fabG

173. 3-Oxo-pimeloyl-[ACP] methyl ester dehydratase, EC 4.2.1.59
   3-Hydroxypimeloyl-[acyl-carrier protein] methyl ester → Enoylpimeloyl-[acyl-carrier protein] methyl ester + H2O  (cytosol)
   Genes: fabZ

174. Enoylpimeloyl-[ACP] methyl ester reductase, EC 1.3.1.10
   Enoylpimeloyl-[acyl-carrier protein] methyl ester + H+ + NADPH → NADP+ + Pimeloyl-[acyl-carrier protein] methyl ester  (cytosol)
   Genes: fabI

175. Pimeloyl-[ACP] methyl ester esterase, EC 3.1.1.85
   H2O + Pimeloyl-[acyl-carrier protein] methyl ester → Methanol + Pimeloyl-[acyl-carrier protein]  (cytosol)
   Genes: bioH

176. 3-methyl-2-oxobutanoate hydroxymethyltransferase, EC 2.1.2.11
   3-Methyl-2-oxobutanoate + H2O + 5,10-Methylenetetrahydrofolate → 2-Dehydropantoate + 5,6,7,8-Tetrahydrofolate  (cytosol)
   Genes: panB

177. 2-dehydropantoate 2-reductase, EC 1.1.1.169
   2-Dehydropantoate + H+ + NADPH → (R)-Pantoate + NADP+  (cytosol)
   Genes: panE or ilvC

178. NAD diphosphatase, EC 3.6.1.22, 3.6.1.9
   H2O + NAD+ → AMP C10H12N5O7P + 2 H+ + NMN C11H14N2O8P  (cytosol)
   Genes: ligA or nudC

179. Nicotinamide-nucleotide adenylyltransferase, EC 2.7.7.1, 2.7.7.18
   ATP C10H12N5O13P3 + H+ + NMN C11H14N2O8P → NAD+ + Diphosphate  (cytosol)
   Genes: nadD or nadR

180. Nicotinamidase, EC 3.5.1.19
   H2O + Nicotinamide → Nicotinate + Ammonium  (cytosol)
   Genes: pncA

181. NAD kinase, EC 2.7.1.23
   ATP C10H12N5O13P3 + NAD+ → ADP C10H12N5O10P2 + H+ + NADP+  (cytosol)
   Genes: nadK

182. NAD synthase (nh3), EC 6.3.1.5, 6.3.5.1
   ATP C10H12N5O13P3 + Deamino-NAD+ + Ammonium → AMP C10H12N5O7P + H+ + NAD+ + Diphosphate  (cytosol)
   Genes: nadE

183. Octanoate non-lipoylated apo domain ligase
   ATP C10H12N5O13P3 + Octanoate (n-C8:0) + H+ → AMP C10H12N5O7P + Octanoate (protein bound) + Diphosphate  (cytosol)
   Genes: lplA

184. SUF [4Fe-4S] Reduction
   FADH2 + 2 H+ + SufBCD with two bound [2Fe-2S] clusters → FAD + SufBCD with bound [4Fe-4S] cluster  (cytosol)
   Genes: sufD and sufC and sufB

185. SUF [4Fe-4S] Transfer
   4 H+ + SufBCD with bound [4Fe-4S] cluster → [4Fe-4S] iron-sulfur cluster + SufBCD scaffold complex  (cytosol)
   Genes: sufD and sufC and sufB and sufA

186. (L-seryl)adenylate synthase
   ATP C10H12N5O13P3 + H+ + L-Serine ⇌ Diphosphate + L-seryl-AMP  (cytosol)
   Genes: entF

187. Pyridoxamine kinase, EC 2.7.1.35
   ATP C10H12N5O13P3 + Pyridoxamine → ADP C10H12N5O10P2 + H+ + Pyridoxamine 5'-phosphate  (cytosol)
   Genes: pdxK

188. Pyridoxine kinase, EC 2.7.1.35
   ATP C10H12N5O13P3 + Pyridoxine → ADP C10H12N5O10P2 + H+ + Pyridoxine 5'-phosphate  (cytosol)
   Genes: pdxK

189. Thiamine kinase, EC 2.7.1.89
   ATP C10H12N5O13P3 + Thiamin → ADP C10H12N5O10P2 + H+ + Thiamin monophosphate  (cytosol)
   Genes: thiK

190. Tyrosine lyase, EC 4.1.99.19
   S-Adenosyl-L-methionine + NADPH + L-Tyrosine → P-Cresol + 5'-Deoxyadenosine + Dehydroglycine + H+ + L-Methionine + NADP+  (cytosol)
   Genes: thiG

Genes: cof, nudJ, mtn, cobU, acpS, acpT, pabC, pabB, pabA, cobS, ltaE, glyA, bioA, ubiE, thiC, panD, nadB, bioF, btuR, queC, queF, moeA, mobA, mobB, bisC, ispE, bioB, ubiC, moaA, moaC, hemF, ribD, ribB, bioD, entA, entE, folA, folM, folC, menA, menB, mutT, nudB, ybgC, folB, coaE, panE, ilvC, folP, dxr, dxs, ispA, ispH, ubiG, xylB, gapA, epd, fabI, entD, hemH, fre, cysI, cysJ, ribF, ssuE, hemL, gshA, hemA, gltX, relA, spoT, ubiA, cyoE, thiM, hemC, thiD, pdxK, gor, folK, ggt, gshB, folE, ribA, idi, ytfE, lipB, lipA, iscU, iscS, cyaY, iscA, menF, entC, entB, lplA, bioC, ispD, fldA, ispG, fldB, ispF, moaD, mocA, panB, mog, moaE, moeB, ligA, nudC, nadD, nadR, pncA, nadK, cobT, nadC, nadE, pncB, fabB, panC, ispB, fabZ, fabG, fabH, serC, ubiF, ubiH, ubiX, ubiD, pdxH, pdxA, pdxJ, ubiB, pdxB, bioH, coaA, hemB, dfp, hemG, cobC, sufE, sufS, sufD, sufC, sufB, sufA, menD, entF, coaD, menH, cysG, pdxY, nadA, ybhA, yigL, menE, menC, thiI, thiH, thiF, thiS, ribC, thiK, ribE, thiL, thiE, citG, thiG, ispU, hemX, hemD, hemE

Subsystem: Cofactor and Prosthetic Group Biosynthesis